filtered-Reactions.tbl (DriesClose/Validation-PaRMMoSaHN): starch degradation II
Organism: an organism or community that the file does not name
5 reactions and 4 genes.

1. Amylomaltase (maltotriose) (rxn08126_c0), EC 2.4.1.25, 2.4.1.3
   Maltose + Amylotriose <-> D-Glucose + Maltotetraose  (cytosol)
   Genes: HFBJIN_01310 or HFBJIN_01435 or HFBJIN_05035
   MetaNetX MNXR95800

2. Amylomaltase (maltotetraose) (rxn08127_c0), EC 2.4.1.25, 2.4.1.3
   Maltose + Maltotetraose <-> D-Glucose + Maltopentaose  (cytosol)
   Genes: HFBJIN_01310 or HFBJIN_01435 or HFBJIN_05035
   MetaNetX MNXR95801

3. Amylomaltase (maltopentaose) (rxn08128_c0), EC 2.4.1.25, 2.4.1.3
   Maltose + Maltopentaose <-> D-Glucose + Maltohexaose  (cytosol)
   Genes: HFBJIN_01310 or HFBJIN_01435 or HFBJIN_05035
   MetaNetX MNXR95802

4. Amylomaltase (maltohexaose) (rxn08129_c0), EC 2.4.1.25, 2.4.1.3
   Maltose + Maltohexaose <-> D-Glucose + Maltoheptaose  (cytosol)
   Genes: HFBJIN_01310 or HFBJIN_01435 or HFBJIN_05035
   MetaNetX MNXR95803

5. debranching enzyme, glycogen α-1,6-glucanohydrolase (rxn90123_c0), EC 3.2.1.68
   H2O + Glycogen -> Maltose + Amylotriose  (extracellular space)
   Genes: HFBJIN_12865